PEP-dependent transporter in an organism or community that the file does not name
Subsystem of SRR9275163.asm1 (Gibbons-Lab/2021_microbiome_course_data), a genome-scale metabolic model of an organism or community that the file does not name. It holds 3 reactions and 2 genes.
The model file names no subsystems; reactions are grouped by the subsystem or pathway that their identifiers have in BiGG, VMH, KEGG or MetaCyc, so a group may be only a fragment of its pathway.

1. FUCpts
   L-fuculose [extracellular space] + Phosphoenolpyruvate [cytosol] → L-Fuculose 1-phosphate [cytosol] + Pyruvate [cytosol]

2. GLCADpts
   Alpha D-glucose [extracellular space] + Phosphoenolpyruvate [cytosol] → Alpha-D-glucose 6 phosphate [cytosol] + Pyruvate [cytosol]
   Genes: k141_55_15

3. D-sorbitol transport via PEP:Pyr PTS
   Phosphoenolpyruvate [cytosol] + D-Sorbitol [extracellular space] → Pyruvate [cytosol] + D-Sorbitol 6-phosphate [cytosol]
   Genes: k141_17_62
   MetaNetX MNXR104290

Genes: k141_55_15, k141_17_62